SRR9205538.asm1 (Gibbons-Lab/2021_microbiome_course_data): ATP-driven transport
Organism: an organism or community that the file does not name
10 reactions and 4 genes.
The model file names no subsystems; reactions are grouped by the subsystem or pathway that their identifiers have in BiGG, VMH, KEGG or MetaCyc, so a group may be only a fragment of its pathway.

1. L-arginine transport via ABC system (ARGabc), EC 3.6.3.21
   L-Arginine [extracellular space] + ATP [cytosol] + H2O [cytosol] → ADP [cytosol] + L-Arginine [cytosol] + H+ [cytosol] + Phosphate [cytosol]
   Genes: k141_10_28 or k141_60_8
   Rhea 29879, 29880; MetaNetX MNXR95952

2. L-asparagine transport via ABC system (ASNabc)
   L-Asparagine [extracellular space] + ATP [cytosol] + H2O [cytosol] → ADP [cytosol] + L-Asparagine [cytosol] + H+ [cytosol] + Phosphate [cytosol]
   Genes: k141_10_28 or k141_60_8
   MetaNetX MNXR96065

3. Glycine transport via ABC system (GLYabc)
   ATP [cytosol] + Glycine [extracellular space] + H2O [cytosol] → ADP [cytosol] + Glycine [cytosol] + H+ [cytosol] + Phosphate [cytosol]
   Genes: k141_10_28 or k141_60_8
   MetaNetX MNXR100367

4. L-lysine transport via ABC system (LYSabc), EC 3.6.3.21
   ATP [cytosol] + H2O [cytosol] + L-Lysine [extracellular space] → ADP [cytosol] + H+ [cytosol] + L-Lysine [cytosol] + Phosphate [cytosol]
   Genes: k141_10_28 or k141_60_8
   Rhea 29887, 29888; MetaNetX MNXR101265

5. NAabc
   ATP [cytosol] + H2O [cytosol] + Sodium [extracellular space] → ADP [cytosol] + H+ [cytosol] + Sodium [cytosol] + Phosphate [cytosol]
   Genes: k141_60_77

6. PHEabc
   ATP [cytosol] + H2O [cytosol] + L-Phenylalanine [extracellular space] → ADP [cytosol] + H+ [cytosol] + L-Phenylalanine [cytosol] + Phosphate [cytosol]
   Genes: k141_10_28 or k141_60_8

7. L-serine transport via ABC system (SERabc)
   ATP [cytosol] + H2O [cytosol] + L-Serine [extracellular space] → ADP [cytosol] + H+ [cytosol] + Phosphate [cytosol] + L-Serine [cytosol]
   Genes: k141_10_28 or k141_60_8
   MetaNetX MNXR104351

8. L-threonine transport via ABC system (THRabc)
   ATP [cytosol] + H2O [cytosol] + L-Threonine [extracellular space] → ADP [cytosol] + H+ [cytosol] + Phosphate [cytosol] + L-Threonine [cytosol]
   Genes: k141_10_28 or k141_12_19 or k141_60_8
   MetaNetX MNXR104849

9. TRPabc
   ATP [cytosol] + H2O [cytosol] + L-Tryptophan [extracellular space] → ADP [cytosol] + H+ [cytosol] + Phosphate [cytosol] + L-Tryptophan [cytosol]
   Genes: k141_10_28 or k141_60_8

10. TYRabc
   ATP [cytosol] + H2O [cytosol] + L-Tyrosine [extracellular space] → ADP [cytosol] + H+ [cytosol] + Phosphate [cytosol] + L-Tyrosine [cytosol]
   Genes: k141_10_28 or k141_60_8